One subsystem of C_scindens_ATCC35704 (cumbof/muODE), a genome-scale metabolic model of an organism or community that the file does not name: 9 reactions and 4 genes.

reaction | equation | compartment | EC | gene rule | PMID
L-Aspartate:2-oxoglutarate aminotransferase | 2-Oxoglutarate + L-Aspartate <=> L-Glutamate + Oxaloacetate | cytosol | 2.6.1.1, 2.6.1.57, 2.6.1.27 | CP036170_1_2273 or CP036170_1_3108 or CP036170_1_359 or CP036170_1_887 | -
L-Tryptophan:2-oxoglutarate aminotransferase | 2-Oxoglutarate + L-Tryptophan <=> L-Glutamate + Indolepyruvate | cytosol | 2.6.1.1, 2.6.1.57, 2.6.1.27 | CP036170_1_2273 or CP036170_1_3108 or CP036170_1_359 or CP036170_1_887 | -
L-Phenylalanine:2-oxoglutarate aminotransferase | 2-Oxoglutarate + L-Phenylalanine <=> L-Glutamate + Phenylpyruvate | cytosol | 2.6.1.1, 2.6.1.57, 2.6.1.27 | CP036170_1_2273 or CP036170_1_3108 or CP036170_1_359 or CP036170_1_887 | -
L-Tyrosine:2-oxoglutarate aminotransferase | 2-Oxoglutarate + L-Tyrosine <=> L-Glutamate + p-hydroxyphenylpyruvate | cytosol | 2.6.1.1, 2.6.1.57, 2.6.1.27 | CP036170_1_2273 or CP036170_1_3108 or CP036170_1_359 or CP036170_1_887 | -
L-Cysteine:2-oxoglutarate aminotransferase | 2-Oxoglutarate + L-Cysteine <=> L-Glutamate + Mercaptopyruvate | cytosol | 2.6.1.1, 2.6.1.57, 2.6.1.27 | CP036170_1_2273 or CP036170_1_3108 or CP036170_1_359 or CP036170_1_887 | -
L-Cysteate:2-oxoglutarate aminotransferase | 2-Oxoglutarate + L-Cysteate <=> L-Glutamate + 3-Sulfopyruvate | cytosol | 2.6.1.1, 2.6.1.57, 2.6.1.27 | CP036170_1_2273 or CP036170_1_3108 or CP036170_1_359 or CP036170_1_887 | -
3-Sulfino-L-alanine:2-oxoglutarate aminotransferase | 2-Oxoglutarate + 3-Sulfinoalanine <=> L-Glutamate + 3-Sulfinopyruvate | cytosol | 2.6.1.1, 2.6.1.57, 2.6.1.27 | CP036170_1_2273 or CP036170_1_3108 or CP036170_1_359 or CP036170_1_887 | -
5-Hydroxy-L-tryptophan:2-oxoglutarate aminotransferase | 2-Oxoglutarate + 5-Hydroxy-L-tryptophan <=> L-Glutamate + 5-Hydroxyindolepyruvate | cytosol | 2.6.1.1, 2.6.1.57, 2.6.1.27 | CP036170_1_2273 or CP036170_1_3108 or CP036170_1_359 or CP036170_1_887 | -
L-erythro-4-Hydroxyglutamate:2-oxoglutarate aminotransferase | 2-Oxoglutarate + (2S,4R)-2-amino-4-hydroxypentanedioate <=> L-Glutamate + (2R)-2-hydroxy-4-oxopentanedioate | cytosol | 2.6.1.1, 2.6.1.57, 2.6.1.27 | CP036170_1_2273 or CP036170_1_3108 or CP036170_1_359 or CP036170_1_887 | -

Subsystem: indole-3-acetate biosynthesis VI (bacteria)